L_lactis_310 (DriesClose/Validation-PaRMMoSaHN): pyruvate fermentation to hexanol (engineered)
Organism: an organism or community that the file does not name
4 reactions and 3 genes.

1. Acetyl-CoA:acetyl-CoA C-acetyltransferase (rxn00178_c0), EC 2.3.1.16, 2.3.1.9
   2 Acetyl-CoA ⇌ CoA + Acetoacetyl-CoA  (cytosol)
   Genes: MAHDIM_08525 or MAHDIM_10125

2. butanoyl-CoA:acetyl-CoA C-butanoyltransferase (rxn00874_c0), EC 2.3.1.9, 2.3.1.16
   Acetyl-CoA + Butyryl-CoA ⇌ CoA + 3-Oxohexanoyl-CoA  (cytosol)
   Genes: MAHDIM_08525 or MAHDIM_10125

3. pyruvate ferredoxin oxidoreductase (rxn05938_c0), EC 1.2.7.1
   H+ + CO2 + Acetyl-CoA + 2 Reducedferredoxin ⇌ Pyruvate + CoA + 2 Oxidizedferredoxin  (cytosol)

4. 3-Hydroxy-2-methylpropanoate:NAD+ oxidoreductase (rxn15510_c0), EC 1.1.1.31
   NAD + (2R)-3-hydroxy-2-methylpropanoate ⇌ H+ + NADH + (2S)-2-methyl-3-oxopropanoate  (cytosol)
   Genes: MAHDIM_12565

Genes: MAHDIM_08525, MAHDIM_10125, MAHDIM_12565